One subsystem of Path2Models BMID000000141126, a genome-scale metabolic model of Propionibacterium freudenreichii subsp. shermanii (strain ATCC 9614 / CIP 103027 / CIRM-BIA1): 1 reaction and 1 gene.
The model assigns no subsystems; reactions are grouped by the KEGG pathway of their KEGG reaction, so a group may be only a fragment of its pathway. Arrows are two-way because the pipeline did not curate directions.

1. (1S,2R)-1-C-(indol-3-yl)glycerol 3-phosphate D-glyceraldehyde-3-phosphate-lyase, EC 4.1.2.8, 4.2.1.20
   indole + D-glyceraldehyde 3-phosphate <=> (1S,2R)-1-C-(indol-3-yl)glycerol 3-phosphate(2-)  (intracellular)
   Genes: PFREUD_11880
   KEGG R02340

Subsystem: Benzoxazinoid biosynthesis